One subsystem of Lactobacillus reuteri strain 121 (Tjmoutinho/Lactobacillus), a genome-scale metabolic model of Limosilactobacillus reuteri: 3 reactions and 3 genes.
The model file names no subsystems; reactions are grouped by the subsystem or pathway that their identifiers have in BiGG, VMH, KEGG or MetaCyc, so a group may be only a fragment of its pathway.

- L-Glutamate <=> D-Glutamate in the cytosol. glutamate racemase (EC 5.1.1.3), encoded by 1598_._276_._peg_._1014 or 1598_._276_._peg_._938.
- ATP + D-Glutamate + UDP-N-acetylmuramoyl-L-alanine => ADP + Phosphate + H+ + UDP-N-acetylmuramoyl-L-alanyl-D-glutamate in the cytosol. UDP-N-acetylmuramoyl-L-alanine:D-glutamate ligase(ADP-forming) (EC 6.3.2.9), encoded by 1598_._276_._peg_._962.
- ATP + L-Alanine + UDP-MurNAc => ADP + Phosphate + H+ + UDP-N-acetylmuramoyl-L-alanine in the cytosol. UDP-N-acetylmuramate:L-alanine ligase (ADP-forming) (EC 6.3.2.8), no gene assigned.

Subsystem: D-Glutamine and D-glutamate metabolism